34062.0 (lanl/friendlyNets): Glycerolipid metabolism
Organism: Faucicola osloensis
3 reactions and 6 genes.
The model file names no subsystems; reactions are grouped by the subsystem or pathway that their identifiers have in BiGG, VMH, KEGG or MetaCyc, so a group may be only a fragment of its pathway.

1. ATP:glycerol 3-phosphotransferase, EC 2.7.1.30
   ATP + Glycerol → ADP + H+ + Glycerol-3-phosphate  (cytosol)
   Genes: glpK

2. Glycerol:NAD+ oxidoreductase, EC 1.1.1.-, 1.1.1.1, 1.1.1.21
   NAD + Glycerol ⇌ NADH + H+ + D-Glyceraldehyde  (cytosol)
   Genes: AXE82_RS04885 or mdh

3. D-Glyceraldehyde:NAD+ oxidoreductase, EC 1.2.1.3
   H2O + NAD + D-Glyceraldehyde → Glycerate + NADH + 2 H+  (cytosol)
   Genes: AXE82_RS11570 or exaC or AXE82_RS04680

Genes: glpK, AXE82_RS04885, mdh, AXE82_RS11570, exaC, AXE82_RS04680